lgmodiMM904_NADcorrected_1127_MTHFDi (tlawrence3/Tasmanian-Devil): Pantothenate and CoA biosynthesis
Organism: Saccharomyces cerevisiae S288C
6 reactions and 5 genes.
The model file names no subsystems; reactions are grouped by the subsystem or pathway that their identifiers have in BiGG, VMH, KEGG or MetaCyc, so a group may be only a fragment of its pathway.

- Coenzyme_A + H2O => 2 H + Pantetheine 4 phosphate + Adenosine 3 5 bisphosphate in the mitochondrion. Acyl carrier protein synthase  mitochondrial (EC 3, 3.6.1.-), encoded by PPT2 [YPL148C].
- 2_Dehydropantoate + H + Nicotinamide adenine dinucleotide phosphate reduced => NADP+ + R Pantoate in the mitochondrion. 2 dehydropantoate 2 reductase  mitochondrial (EC 1.1.1.169), encoded by ILV5 [YLR355C].
- N1_Acetylspermine + H2O + O2 => N1_Acetylspermidine + 3_Aminopropanal + Hydrogen_peroxide in the cytosol. Poylamine oxidase (EC 1.5.3.16), encoded by FMS1 [YMR020W].
- N1_Acetylspermidine + H2O + O2 => 3_Aminopropanal + N_Acetylputrescine + Hydrogen_peroxide in the cytosol. Polyamine oxidase, encoded by FMS1 [YMR020W].
- 3_Aminopropanal + H2O + NAD+ => beta_Alanine + 2 H + Nicotinamide adenine dinucleotide reduced in the cytosol. Aldehyde dehydrogenase  3 aminopropanal  NAD (EC 1.2.1, 1.2.1.19, 1.2.1.3), encoded by ALD2 [YMR170C] or ALD3 [YMR169C].
- H2O + O2 + Spermine => 3_Aminopropanal + Hydrogen_peroxide + Spermidine in the cytosol. Poylamine oxidase (EC 1.5.3.16, 1.5.3.17), encoded by FMS1 [YMR020W].

Genes: PPT2, ALD2, ALD3, ILV5, FMS1